Pathway: Purine metabolism - Wolbachia endosymbiont of Folsomia candida
KEGG pathway weo00230
Organism: Wolbachia endosymbiont of Folsomia candida (Prokaryotes > Bacteria > Alphaproteobacteria > Wolbachia)
The steps and any description are KEGG's general ones. This genome's genes are matched to them by orthology.
Class: Metabolism > Nucleotide metabolism

[Guanine ribonucleotide biosynthesis, IMP => GDP,GTP (module M00050, complete in this genome)]
Step 1: IMP => Xanthosine 5'-phosphate. IMP + NAD+ + H2O <=> Xanthosine 5'-phosphate + NADH + H+ (R01130, EC 1.1.1.205). Catalysed by IMP dehydrogenase: ASM33_06370.
Step 2: Xanthosine 5'-phosphate => GMP. ATP + Xanthosine 5'-phosphate + Ammonia <=> AMP + Diphosphate + GMP (R01230, EC 6.3.5.2). Catalysed by GMP synthase (glutamine-hydrolysing): ASM33_03185. Alternatively: ATP + Xanthosine 5'-phosphate + L-Glutamine + H2O <=> AMP + Diphosphate + GMP + L-Glutamate (R01231, EC 6.3.5.2). Catalysed by GMP synthase (glutamine-hydrolysing): ASM33_03185.
Step 3: GMP <=> GDP. ATP + GMP <=> ADP + GDP (R00332, EC 2.7.4.8). Catalysed by guanylate kinase: ASM33_00945.
Step 4: GDP <=> GTP. ATP + GDP <=> ADP + GTP (R00330, EC 2.7.4.6). Catalysed by nucleoside-diphosphate kinase: ASM33_04495.

[Adenine ribonucleotide biosynthesis, IMP => ADP,ATP (module M00049, complete in this genome)]
Step 1: IMP => N6-(1,2-Dicarboxyethyl)-AMP. GTP + IMP + L-Aspartate <=> GDP + Orthophosphate + N6-(1,2-Dicarboxyethyl)-AMP (R01135, EC 6.3.4.4). Catalysed by adenylosuccinate synthase: ASM33_00125.
Step 2: N6-(1,2-Dicarboxyethyl)-AMP => AMP. N6-(1,2-Dicarboxyethyl)-AMP <=> Fumarate + AMP (R01083, EC 4.3.2.2). Catalysed by adenylosuccinate lyase: ASM33_04635.
Step 3: AMP <=> ADP. ATP + AMP <=> 2 ADP (R00127, EC 2.7.4.3). Catalysed by adenylate kinase: ASM33_01540.
Step 4: ADP <=> ATP. ATP + NDP <=> ADP + Nucleoside triphosphate (R00331, EC 2.7.4.6). Catalysed by nucleoside-diphosphate kinase: ASM33_04495.

[Deoxyribonucleotide biosynthesis, ADP/GDP/CDP/UDP => dATP/dGTP/dCTP/dUTP (module M00053, complete in this genome)]
Step 1: ADP => dADP. dADP + Thioredoxin disulfide + H2O <=> Thioredoxin + ADP (R02017, EC 1.17.4.1). Catalysed by ribonucleoside-diphosphate reductase alpha chain: ASM33_00985; ribonucleoside-diphosphate reductase beta chain: ASM33_08110.
Step 2: dADP <=> dATP. ATP + dADP <=> ADP + dATP (R01137, EC 2.7.4.6). Catalysed by nucleoside-diphosphate kinase: ASM33_04495.
Step 3: New starting compound: GDP => dGDP. dGDP + Thioredoxin disulfide + H2O <=> GDP + Thioredoxin (R02019, EC 1.17.4.1). Catalysed by ribonucleoside-diphosphate reductase alpha chain: ASM33_00985; ribonucleoside-diphosphate reductase beta chain: ASM33_08110.
Step 4: dGDP <=> dGTP. ATP + dGDP <=> ADP + dGTP (R01857, EC 2.7.4.6). Catalysed by nucleoside-diphosphate kinase: ASM33_04495.
Step 5: New starting compound: CDP => dCDP. dCDP + Thioredoxin disulfide + H2O <=> Thioredoxin + CDP (R02024, EC 1.17.4.1). Catalysed by ribonucleoside-diphosphate reductase alpha chain: ASM33_00985; ribonucleoside-diphosphate reductase beta chain: ASM33_08110.
Step 6: dCDP => dCTP. ATP + dCDP <=> ADP + dCTP (R02326, EC 2.7.4.6). Catalysed by nucleoside-diphosphate kinase: ASM33_04495.
Step 7: New starting compound: UDP => dUDP. dUDP + Thioredoxin disulfide + H2O <=> Thioredoxin + UDP (R02018, EC 1.17.4.1). Catalysed by ribonucleoside-diphosphate reductase alpha chain: ASM33_00985; ribonucleoside-diphosphate reductase beta chain: ASM33_08110.
Step 8: dUDP => dUTP. ATP + dUDP <=> ADP + dUTP (R02331, EC 2.7.4.6). Catalysed by nucleoside-diphosphate kinase: ASM33_04495.

[De novo purine biosynthesis, PRPP + glutamine => IMP (module M00048, partly present)]
Step 1: 5-Phospho-alpha-D-ribose 1-diphosphate + L-Glutamine => 5-Phosphoribosylamine. 5-Phosphoribosylamine + Diphosphate + L-Glutamate <=> L-Glutamine + 5-Phospho-alpha-D-ribose 1-diphosphate + H2O (R01072, EC 2.4.2.14). Catalysed by amidophosphoribosyltransferase: ASM33_06750.
Step 2: 5-Phosphoribosylamine => 5'-Phosphoribosylglycinamide. ATP + 5-Phosphoribosylamine + Glycine <=> ADP + Orthophosphate + 5'-Phosphoribosylglycinamide (R04144, EC 6.3.4.13). Catalysed by phosphoribosylamine---glycine ligase: ASM33_03760.
Step 3: 5'-Phosphoribosylglycinamide => 5'-Phosphoribosyl-N-formylglycinamide. 10-Formyltetrahydrofolate + 5'-Phosphoribosylglycinamide <=> Tetrahydrofolate + 5'-Phosphoribosyl-N-formylglycinamide (R04325, EC 2.1.2.2). Catalysed by phosphoribosylglycinamide formyltransferase 1: ASM33_02835.
Step 4: 5'-Phosphoribosyl-N-formylglycinamide => 2-(Formamido)-N1-(5'-phosphoribosyl)acetamidine. ATP + 5'-Phosphoribosyl-N-formylglycinamide + L-Glutamine + H2O <=> ADP + Orthophosphate + 2-(Formamido)-N1-(5'-phosphoribosyl)acetamidine + L-Glutamate (R04463, EC 6.3.5.3). Catalysed by phosphoribosylformylglycinamidine synthase subunit PurQ / glutaminase: ASM33_02660; phosphoribosylformylglycinamidine synthase subunit PurSL: ASM33_02250.
Step 5: 2-(Formamido)-N1-(5'-phosphoribosyl)acetamidine => Aminoimidazole ribotide. ATP + 2-(Formamido)-N1-(5'-phosphoribosyl)acetamidine <=> ADP + Orthophosphate + Aminoimidazole ribotide (R04208, EC 6.3.3.1). Catalysed by phosphoribosylformylglycinamidine cyclo-ligase: ASM33_06045.
Step 6: Aminoimidazole ribotide => 5-Carboxyamino-1-(5-phospho-D-ribosyl)imidazole. Reaction R07404. No gene is listed for this step.
Step 7: 5-Carboxyamino-1-(5-phospho-D-ribosyl)imidazole <=> 1-(5-Phospho-D-ribosyl)-5-amino-4-imidazolecarboxylate (R07405, EC 5.4.99.18). Catalysed by 5-(carboxyamino)imidazole ribonucleotide mutase: purE (ASM33_04365).
Step 8: 1-(5-Phospho-D-ribosyl)-5-amino-4-imidazolecarboxylate <=> 1-(5'-Phosphoribosyl)-5-amino-4-(N-succinocarboxamide)-imidazole. ATP + 1-(5-Phospho-D-ribosyl)-5-amino-4-imidazolecarboxylate + L-Aspartate <=> ADP + Orthophosphate + 1-(5'-Phosphoribosyl)-5-amino-4-(N-succinocarboxamide)-imidazole (R04591, EC 6.3.2.6). Catalysed by phosphoribosylaminoimidazole-succinocarboxamide synthase: ASM33_02635.
Step 9: 1-(5'-Phosphoribosyl)-5-amino-4-(N-succinocarboxamide)-imidazole <=> 1-(5'-Phosphoribosyl)-5-amino-4-imidazolecarboxamide. 1-(5'-Phosphoribosyl)-5-amino-4-(N-succinocarboxamide)-imidazole <=> Fumarate + 1-(5'-Phosphoribosyl)-5-amino-4-imidazolecarboxamide (R04559, EC 4.3.2.2). Catalysed by adenylosuccinate lyase: ASM33_04635.
Step 10: 1-(5'-Phosphoribosyl)-5-amino-4-imidazolecarboxamide => 1-(5'-Phosphoribosyl)-5-formamido-4-imidazolecarboxamide. 10-Formyltetrahydrofolate + 1-(5'-Phosphoribosyl)-5-amino-4-imidazolecarboxamide <=> Tetrahydrofolate + 1-(5'-Phosphoribosyl)-5-formamido-4-imidazolecarboxamide (R04560, EC 2.1.2.3). Catalysed by phosphoribosylaminoimidazolecarboxamide formyltransferase / IMP cyclohydrolase: ASM33_04555.
Step 11: 1-(5'-Phosphoribosyl)-5-formamido-4-imidazolecarboxamide <=> IMP. IMP + H2O <=> 1-(5'-Phosphoribosyl)-5-formamido-4-imidazolecarboxamide (R01127, EC 3.5.4.10). Catalysed by phosphoribosylaminoimidazolecarboxamide formyltransferase / IMP cyclohydrolase: ASM33_04555.

[Further reactions]
  IMP => Inosine. IMP + H2O <=> Inosine + Orthophosphate (R01126, EC 3.1.3.5). Catalysed by 5'/3'-nucleotidase: ASM33_06145.
  AMP => Adenosine. AMP + H2O <=> Adenosine + Orthophosphate (R00183, EC 3.1.3.5). Catalysed by 5'/3'-nucleotidase: ASM33_06145.
  GMP => Guanosine. GMP + H2O <=> Guanosine + Orthophosphate (R01227, EC 3.1.3.5). Catalysed by 5'/3'-nucleotidase: ASM33_06145.
  D-Ribose 5-phosphate => 5-Phospho-alpha-D-ribose 1-diphosphate. ATP + D-Ribose 5-phosphate <=> AMP + 5-Phospho-alpha-D-ribose 1-diphosphate (R01049, EC 2.7.6.1). Catalysed by ribose-phosphate pyrophosphokinase: ASM33_01035.
  dAMP <=> dADP. ATP + dAMP <=> ADP + dADP (R01547, EC 2.7.4.3). Catalysed by adenylate kinase: ASM33_01540.
  dAMP <=> Deoxyadenosine. dAMP + H2O <=> Deoxyadenosine + Orthophosphate (R02088, EC 3.1.3.5). Catalysed by 5'/3'-nucleotidase: ASM33_06145.
  Xanthosine 5'-phosphate => Xanthosine. Xanthosine 5'-phosphate + H2O <=> Xanthosine + Orthophosphate (R02719, EC 3.1.3.5). Catalysed by 5'/3'-nucleotidase: ASM33_06145.
  dGMP <=> Deoxyguanosine. dGMP + H2O <=> Deoxyguanosine + Orthophosphate (R01968, EC 3.1.3.5). Catalysed by 5'/3'-nucleotidase: ASM33_06145.
  dGMP <=> dGDP. ATP + dGMP <=> ADP + dGDP (R02090, EC 2.7.4.8). Catalysed by guanylate kinase: ASM33_00945.
  N6-Succino-2-amino-2'-deoxyadenylate => dZMP. N6-Succino-2-amino-2'-deoxyadenylate <=> dZMP + Fumarate (R12851, EC 4.3.2.2). Catalysed by adenylosuccinate lyase: ASM33_04635.
  dZMP => dZDP. dZMP + ATP <=> dZDP + ADP (R12852, EC 2.7.4.8). Catalysed by guanylate kinase: ASM33_00945.
  dZDP => dZTP. dZDP + ATP <=> dZTP + ADP (R12853, EC 2.7.4.6). Catalysed by nucleoside-diphosphate kinase: ASM33_04495.
  dGTP => Deoxyguanosine. dGTP + H2O <=> Deoxyguanosine + Triphosphate (R01856, EC 3.1.5.1). Catalysed by dGTPase: ASM33_02315.
  IDP <=> ITP. ATP + IDP <=> ADP + ITP (R00722, EC 2.7.4.6). Catalysed by nucleoside-diphosphate kinase: ASM33_04495.
  dIDP <=> dITP. ATP + dIDP <=> ADP + dITP (R03530, EC 2.7.4.6). Catalysed by nucleoside-diphosphate kinase: ASM33_04495.
  3'-AMP => Adenosine. 3'-AMP + H2O <=> Adenosine + Orthophosphate (R01562, EC 3.1.3.6). Catalysed by 5'/3'-nucleotidase: ASM33_06145.
  Guanosine 3'-phosphate => Guanosine. Guanosine 3'-phosphate + H2O <=> Guanosine + Orthophosphate (R02148, EC 3.1.3.6). Catalysed by 5'/3'-nucleotidase: ASM33_06145.

[Modules complete in this genome]
  Adenine ribonucleotide biosynthesis, IMP => ADP,ATP (M00049)
  Guanine ribonucleotide biosynthesis, IMP => GDP,GTP (M00050)
  Deoxyribonucleotide biosynthesis, ADP/GDP/CDP/UDP => dATP/dGTP/dCTP/dUTP (M00053)
  PRPP biosynthesis, ribose-5P => PRPP (M00005)
